Inositol phosphate metabolism in Plasmodium falciparum (isolate Dd2)
Subsystem of Path2Models BMID000000141165, a genome-scale metabolic model of Plasmodium falciparum (isolate Dd2). It holds 6 reactions and 5 genes.
The model assigns no subsystems; reactions are grouped by the KEGG pathway of their KEGG reaction, so a group may be only a fragment of its pathway. Arrows are two-way because the pipeline did not curate directions.

- glycerone phosphate ⇌ D-glyceraldehyde 3-phosphate in the intracellular. D-glyceraldehyde-3-phosphate aldose-ketose-isomerase (EC 5.3.1.1), encoded by PFDG_01159 or PFDG_03967.
- H(+) + 1-phosphatidyl-1D-myo-inositol 3,4-bisphosphate + ADP ⇌ 1-phosphatidyl-1D-myo-inositol 4-phosphate + ATP in the intracellular. ATP:1-phosphatidyl-1D-myo-inositol-4-phosphate 5-phosphotransferase (EC 2.7.1.154, 2.7.1.68), encoded by PFDG_01096.
- H(+) + 1-phosphatidyl-1D-myo-inositol 4-phosphate + ADP ⇌ ATP + a 1-phosphatidyl-1D-myo-inositol in the intracellular. ATP:1-Phosphatidyl-1D-myo-inositol 4-phosphotransferase (EC 2.7.1.67), encoded by PFDG_00292.
- H(+) + 1-phosphatidyl-1D-myo-inositol 5-phosphate(3-) + ADP ⇌ ATP + a 1-phosphatidyl-1D-myo-inositol in the intracellular. ATP:1-phosphatidyl-1D-myo-inositol 3-phosphotransferase (EC 2.7.1.137), encoded by PFDG_01210.
- H2O + 1-phosphatidyl-1D-myo-inositol 5-phosphate(3-) ⇌ a 1-phosphatidyl-1D-myo-inositol + phosphate in the intracellular. 1-Phosphatidyl-1D-myo-inositol 3-phosphate 3-phosphohydrolase (EC 3.1.3.-, 3.1.3.64), encoded by PFDG_01210.
- H2O + 1-phosphatidyl-1D-myo-inositol 3,4-bisphosphate ⇌ 1-phosphatidyl-1D-myo-inositol 4-phosphate + phosphate in the intracellular. Phosphatidyl-myo-inositol-4,5-bisphosphate 4-phosphohydrolase (EC 3.1.3.36, 3.1.3.64), encoded by PFDG_01096.

Genes: PFDG_01159, PFDG_03967, PFDG_00292, PFDG_01096, PFDG_01210